A KEGG organism pathway
Organism: Escherichia coli K-12 BW2952 (Prokaryotes > Bacteria > Enterobacteria > Escherichia) (part 6 of 10)
Derived from the reference map by orthology, which does not show that the pathway is active here.

Reaction sequence 87:
6) New starting compound: Dimethylbenzimidazole <=> N1-(5-Phospho-alpha-D-ribosyl)-5,6-dimethylbenzimidazole. Nicotinate D-ribonucleotide + Dimethylbenzimidazole <=> Nicotinate + N1-(5-Phospho-alpha-D-ribosyl)-5,6-dimethylbenzimidazole + H+ (R04148, EC 2.4.2.21). Catalysed by nicotinate-nucleotide--dimethylbenzimidazole phosphoribosyltransferase: cobT (BWG_1785).
7) N1-(5-Phospho-alpha-D-ribosyl)-5,6-dimethylbenzimidazole <=> alpha-Ribazole. N1-(5-Phospho-alpha-D-ribosyl)-5,6-dimethylbenzimidazole + H2O <=> alpha-Ribazole + Orthophosphate (R04594, EC 3.1.3.73). Catalysed by alpha-ribazole phosphatase: cobC (BWG_0509).
8) Adenosine-GDP-cobinamide + alpha-Ribazole <=> Cobamide coenzyme. Cobamide coenzyme + GMP <=> Adenosine-GDP-cobinamide + alpha-Ribazole (R05223, EC 2.7.8.26). Catalysed by adenosylcobinamide-GDP ribazoletransferase: cobS (BWG_1786).

Reaction sequence 88 (genes listed for only part of it):
1) Oxaloacetate + Propanoyl-CoA <=> 2-Methylcitrate. Reaction R00931. No gene is listed for this step.
2) 2-Methylcitrate <=> 2-Methyl-trans-aconitate. Reaction R11263. No gene is listed for this step.
3) 2-Methyl-trans-aconitate <=> (Z)-But-2-ene-1,2,3-tricarboxylate. Reaction R11264. No gene is listed for this step.
4) (Z)-But-2-ene-1,2,3-tricarboxylate <=> (2S,3R)-3-Hydroxybutane-1,2,3-tricarboxylate. (2S,3R)-3-Hydroxybutane-1,2,3-tricarboxylate <=> (Z)-But-2-ene-1,2,3-tricarboxylate + H2O (R04425, EC 4.2.1.99). Catalysed by aconitate hydratase 2 / 2-methylisocitrate dehydratase: acnB; aconitate hydratase A / 2-methylisocitrate dehydratase: acnA.
5) (2S,3R)-3-Hydroxybutane-1,2,3-tricarboxylate <=> Succinate. (2S,3R)-3-Hydroxybutane-1,2,3-tricarboxylate <=> Pyruvate + Succinate (R00409, EC 4.1.3.30). Catalysed by isocitrate/methylisocitrate lyase: aceA.
6) Succinate <=> Fumarate. Reaction R02164 (sdhA, sdhB, sdhC, sdhD, frdA, frdB, frdC, frdD), as in step 8 of reaction sequence 4.
7) Fumarate <=> (S)-Malate. Reaction R01082 (ydhZ, fumA, fumB, fumC, yggD), as in step 9 of reaction sequence 4.
8) (S)-Malate <=> Oxaloacetate. Reaction R00342 (mdh), as in step 10 of reaction sequence 4. Alternatively: Reaction R00361 (mqo), as in step 10 of reaction sequence 4.

Reaction sequence 89 (genes listed for only part of it):
1) trans-Cinnamate <=> cis-3-(3-Carboxyethenyl)-3,5-cyclohexadiene-1,2-diol. trans-Cinnamate + Oxygen + NADH + H+ <=> cis-3-(3-Carboxyethenyl)-3,5-cyclohexadiene-1,2-diol + NAD+ (R06783, EC 1.14.12.19). Catalysed by 3-phenylpropionate/trans-cinnamate dioxygenase ferredoxin reductase component: hcaD (BWG_2306); 3-phenylpropionate/trans-cinnamate dioxygenase subunit alpha: hcaE (BWG_2302); 3-phenylpropionate/trans-cinnamate dioxygenase subunit beta: hcaF (BWG_2303); 3-phenylpropionate/trans-cinnamate dioxygenase ferredoxin component: hcaC (BWG_2304).
2) cis-3-(3-Carboxyethenyl)-3,5-cyclohexadiene-1,2-diol <=> trans-2,3-Dihydroxycinnamate. cis-3-(3-Carboxyethenyl)-3,5-cyclohexadiene-1,2-diol + NAD+ <=> trans-2,3-Dihydroxycinnamate + NADH + H+ (R06785, EC 1.3.1.87). Catalysed by 2,3-dihydroxy-2,3-dihydrophenylpropionate dehydrogenase: hcaB (BWG_2305).
3) From the substrate of step 1: trans-Cinnamate <=> trans-3-Hydroxycinnamate. Reaction R06781. No gene is listed for this step.
4) trans-3-Hydroxycinnamate <=> trans-2,3-Dihydroxycinnamate. Reaction R06787. No gene is listed for this step.
5) trans-2,3-Dihydroxycinnamate <=> 2-Hydroxy-6-ketononatrienedioate. Reaction R06788. No gene is listed for this step.
6) 2-Hydroxy-6-ketononatrienedioate <=> 2-Hydroxy-2,4-pentadienoate. Reaction R06789. No gene is listed for this step.
7) 2-Hydroxy-2,4-pentadienoate <=> 4-Hydroxy-2-oxopentanoate. 2-Hydroxy-2,4-pentadienoate + H2O <=> 4-Hydroxy-2-oxopentanoate (R02601, EC 4.2.1.80). Catalysed by 2-keto-4-pentenoate hydratase: mhpD (BWG_0239).
8) 4-Hydroxy-2-oxopentanoate <=> Acetaldehyde. Acetaldehyde + Pyruvate <=> 4-Hydroxy-2-oxopentanoate (R00750, EC 4.1.3.39). Catalysed by 4-hydroxy 2-oxovalerate aldolase: mhpE (BWG_0241).
9) Acetaldehyde <=> Acetyl-CoA. Acetaldehyde + CoA + NAD+ <=> Acetyl-CoA + NADH + H+ (R00228, EC 1.2.1.10). Catalysed by aldehyde dehydrogenase: eutE (BWG_2217); acetaldehyde dehydrogenase / alcohol dehydrogenase: adhE (BWG_1066); acetaldehyde dehydrogenase: mhpF (BWG_0240).

Reaction sequence 90 (genes listed for only part of it):
1) Uracil <=> 5,6-Dihydrouracil. 5,6-Dihydrouracil + NAD+ <=> Uracil + NADH + H+ (R00977, EC 1.3.1.1). Catalysed by dihydropyrimidine dehydrogenase (NAD+) subunit PreT: yeiT (BWG_1928); dihydropyrimidine dehydrogenase (NAD+) subunit PreA: yeiA (BWG_1929).
2) 5,6-Dihydrouracil <=> 3-Ureidopropionate. 5,6-Dihydrouracil + H2O <=> 3-Ureidopropionate (R02269, EC 3.5.2.2). Catalysed by dihydropyrimidinase: hyuA (BWG_2599).
3) 3-Ureidopropionate <=> beta-Alanine. Reaction R00905. No gene is listed for this step.
4) New starting compound: Thymine <=> (R)-5,6-Dihydrothymine. (R)-5,6-Dihydrothymine + NAD+ <=> Thymine + NADH + H+ (R11026, EC 1.3.1.1). Catalysed by dihydropyrimidine dehydrogenase (NAD+) subunit PreT: yeiT; dihydropyrimidine dehydrogenase (NAD+) subunit PreA: yeiA.
5) (R)-5,6-Dihydrothymine <=> (R)-3-Ureidoisobutyrate. (R)-5,6-Dihydrothymine + H2O <=> (R)-3-Ureidoisobutyrate (R03055, EC 3.5.2.2). Catalysed by dihydropyrimidinase: hyuA.
6) (R)-3-Ureidoisobutyrate <=> (R)-3-Amino-2-methylpropanoate. Reaction R04666. No gene is listed for this step.

Reaction sequence 91 (genes listed for only part of it):
1) Tetrahydrofolate <=> 5,10-Methylenetetrahydrofolate. 5,10-Methylenetetrahydrofolate + Glycine + H2O <=> Tetrahydrofolate + L-Serine (R00945, EC 2.1.2.1). Catalysed by glycine hydroxymethyltransferase: glyA (BWG_2315).
2) 5,10-Methylenetetrahydrofolate <=> 5,10-Methenyltetrahydrofolate. 5,10-Methylenetetrahydrofolate + NADP+ <=> 5,10-Methenyltetrahydrofolate + NADPH (R01220, EC 1.5.1.5). Catalysed by methylenetetrahydrofolate dehydrogenase (NADP+) / methenyltetrahydrofolate cyclohydrolase: folD (BWG_0404).
3) 5,10-Methenyltetrahydrofolate <=> 10-Formyltetrahydrofolate. 5,10-Methenyltetrahydrofolate + H2O <=> 10-Formyltetrahydrofolate + H+ (R01655, EC 3.5.4.9). Catalysed by methylenetetrahydrofolate dehydrogenase (NADP+) / methenyltetrahydrofolate cyclohydrolase: folD.
4) 10-Formyltetrahydrofolate <=> Tetrahydrofolate. Reaction R00943. No gene is listed for this step.

Reaction sequence 92 (genes listed for only part of it):
1) Pyruvate <=> (R)-2-Methylmalate. Reaction R07399. No gene is listed for this step.
2) (R)-2-Methylmalate <=> 2-Methylmaleate. (R)-2-Methylmalate <=> 2-Methylmaleate + H2O (R03896, EC 4.2.1.35). Catalysed by 3-isopropylmalate/(R)-2-methylmalate dehydratase large subunit: leuC; 3-isopropylmalate/(R)-2-methylmalate dehydratase small subunit: leuD.
3) 2-Methylmaleate <=> D-erythro-3-Methylmalate. 2-Methylmaleate + H2O <=> D-erythro-3-Methylmalate (R03898, EC 4.2.1.35). Catalysed by 3-isopropylmalate/(R)-2-methylmalate dehydratase large subunit: leuC; 3-isopropylmalate/(R)-2-methylmalate dehydratase small subunit: leuD.
4) D-erythro-3-Methylmalate <=> 2-Oxobutanoate. 2-Oxobutanoate + CO2 + NADH + H+ <=> D-erythro-3-Methylmalate + NAD+ (R00994, EC 1.1.1.85). Catalysed by 3-isopropylmalate dehydrogenase: leuB.

Reaction sequence 93 (genes listed for only part of it):
1) L-Methionine <=> S-Adenosyl-L-methionine. Orthophosphate + Diphosphate + S-Adenosyl-L-methionine <=> ATP + L-Methionine + H2O (R00177, EC 2.5.1.6). Catalysed by S-adenosylmethionine synthetase: metK (BWG_2664).
2) S-Adenosyl-L-methionine <=> S-Adenosyl-L-homocysteine. Reaction R10404. No gene is listed for this step.
3) S-Adenosyl-L-homocysteine <=> S-Ribosyl-L-homocysteine. S-Adenosyl-L-homocysteine + H2O <=> S-Ribosyl-L-homocysteine + Adenine (R00194, EC 3.2.2.9). Catalysed by adenosylhomocysteine nucleosidase: mtn (BWG_0152).
4) S-Ribosyl-L-homocysteine <=> L-Homocysteine. S-Ribosyl-L-homocysteine <=> (S)-4,5-Dihydroxypentane-2,3-dione + L-Homocysteine (R01291, EC 4.4.1.21). Catalysed by S-ribosylhomocysteine lyase: luxS (BWG_2428).
5) L-Homocysteine <=> L-Cystathionine. Reaction R10305. No gene is listed for this step.
6) L-Cystathionine <=> L-Cysteine. Reaction R01001. No gene is listed for this step.

Reaction sequence 94 (genes listed for only part of it):
1) Sedoheptulose 7-phosphate <=> D-glycero-alpha-D-manno-Heptose 7-phosphate (R09769, EC 5.3.1.28). Catalysed by D-sedoheptulose 7-phosphate isomerase: lpcA.
2) D-glycero-alpha-D-manno-Heptose 7-phosphate <=> D-glycero-alpha-D-manno-Heptose 1,7-bisphosphate. Reaction R09770. No gene is listed for this step.
3) D-glycero-alpha-D-manno-Heptose 1,7-bisphosphate <=> D-glycero-alpha-D-manno-Heptose 1-phosphate. D-glycero-alpha-D-manno-Heptose 1,7-bisphosphate + H2O <=> D-glycero-alpha-D-manno-Heptose 1-phosphate + Orthophosphate (R09771, EC 3.1.3.83). Catalysed by D-glycero-D-manno-heptose 1,7-bisphosphate phosphatase: gmhB.
4) D-glycero-alpha-D-manno-Heptose 1-phosphate <=> GDP-D-glycero-alpha-D-manno-heptose. Reaction R09772. No gene is listed for this step.

Further reactions:
* 3-Hydroxypropionyl-CoA <=> Propenoyl-CoA. 3-Hydroxypropionyl-CoA <=> Propenoyl-CoA + H2O (R03045, EC 4.2.1.17). Catalysed by enoyl-CoA hydratase: paaF; 3-hydroxyacyl-CoA dehydrogenase / enoyl-CoA hydratase / 3-hydroxybutyryl-CoA epimerase: fadJ; 3-hydroxyacyl-CoA dehydrogenase / enoyl-CoA hydratase / 3-hydroxybutyryl-CoA epimerase / enoyl-CoA isomerase: fadB.
* Propenoyl-CoA <=> Propanoyl-CoA. Propanoyl-CoA + NADP+ <=> Propenoyl-CoA + NADPH + H+ (R00919, EC 1.3.1.-). Catalysed by acrylyl-CoA reductase (NADPH): yhdH (BWG_2953).
* (R)-Methylmalonyl-CoA <=> Succinyl-CoA (R00833, EC 5.4.99.2). Catalysed by methylmalonyl-CoA mutase: scpA (BWG_2640).
* 2-Hydroxymuconate <=> gamma-Oxalocrotonate (R03966, EC 5.3.2.6). Catalysed by 4-oxalocrotonate tautomerase: pptA (BWG_1284).
* 2-Hydroxy-5-methyl-cis,cis-muconate <=> 2-Oxo-5-methyl-cis-muconate (R05389, EC 5.3.2.6). Catalysed by 4-oxalocrotonate tautomerase: pptA.
* 3-Oxo-OPC8-CoA <=> OPC6-CoA. OPC6-CoA + Acetyl-CoA <=> CoA + 3-Oxo-OPC8-CoA (R07891, EC 2.3.1.16). Catalysed by acetyl-CoA acyltransferase: fadI, fadA.
* 3-Oxo-OPC6-CoA <=> OPC4-CoA. OPC4-CoA + Acetyl-CoA <=> CoA + 3-Oxo-OPC6-CoA (R07895, EC 2.3.1.16). Catalysed by acetyl-CoA acyltransferase: fadI, fadA.
* 3-Oxo-OPC4-CoA <=> (+)-7-Isojasmonic acid CoA. (+)-7-Isojasmonic acid CoA + Acetyl-CoA <=> CoA + 3-Oxo-OPC4-CoA (R07899, EC 2.3.1.16). Catalysed by acetyl-CoA acyltransferase: fadI, fadA.
* 2-Oxoglutarate <=> L-Glutamate. L-Glutamate + NADP+ + H2O <=> 2-Oxoglutarate + Ammonia + NADPH + H+ (R00248, EC 1.4.1.13, 1.4.1.4). Catalysed by glutamate dehydrogenase (NADP+): gdhA (BWG_1574); glutamate synthase (NADPH) large chain: gltB (BWG_2914); glutamate synthase (NADPH) small chain: gltD (BWG_2915).
* 5'-Methylthioadenosine <=> 5-Methylthio-D-ribose. 5'-Methylthioadenosine + H2O <=> Adenine + 5-Methylthio-D-ribose (R01401, EC 3.2.2.9). Catalysed by adenosylhomocysteine nucleosidase: mtn.
* 5'-Methylthioadenosine <=> S-Methyl-5-thio-D-ribose 1-phosphate. 5'-Methylthioadenosine + Orthophosphate <=> Adenine + S-Methyl-5-thio-D-ribose 1-phosphate (R01402, EC 2.4.2.28). Catalysed by purine-nucleoside/S-methyl-5'-thioadenosine phosphorylase / adenosine deaminase: yfiH.
* 4-Methylthio-2-oxobutanoic acid <=> L-Methionine. 4-Methylthio-2-oxobutanoic acid + L-Glutamate <=> L-Methionine + 2-Oxoglutarate (R07396, EC 2.6.1.57). Catalysed by aromatic-amino-acid transaminase: tyrB.
* trans-Anhydromevalonate 5-phosphate <=> Isopentenyl phosphate. trans-Anhydromevalonate 5-phosphate <=> Isopentenyl phosphate + CO2 (R12895, EC 4.1.1.126). Catalysed by flavin prenyltransferase: ubiX.
* L-Lysine <=> D-Lysine (R00460, EC 5.1.1.10). Catalysed by amino-acid racemase: ygeA (BWG_2576).
* 2-Oxoadipate <=> (R)-2-Hydroxyglutarate. 2-Oxoadipate + Oxygen <=> (R)-2-Hydroxyglutarate + CO2 (R13011, EC 1.13.11.93). Catalysed by 2-oxoadipate dioxygenase/decarboxylase: ydcJ (BWG_1249).
* (R)-2-Hydroxyglutarate <=> 2-Oxoglutarate (R13036, EC 1.1.-.-). Catalysed by (R)-2-hydroxyglutarate dehydrogenase: ydiJ (BWG_1501).
* Hydroxypyruvate <=> D-Glycerate. D-Glycerate + NAD+ <=> Hydroxypyruvate + NADH + H+ (R01388, EC 1.1.1.81). Catalysed by glyoxylate/hydroxypyruvate/2-ketogluconate reductase: ghrB (BWG_3241); glyoxylate/hydroxypyruvate reductase: ghrA (BWG_0882).
* D-Glycerate <=> 2-Phospho-D-glycerate. D-Glycerate + ATP <=> 2-Phospho-D-glycerate + ADP (R08572, EC 2.7.1.165). Catalysed by glycerate 2-kinase: glxK (BWG_0390), garK (BWG_2830).
* 2-Phosphoglycolate <=> Glycolate. 2-Phosphoglycolate + H2O <=> Glycolate + Orthophosphate (R01334, EC 3.1.3.18). Catalysed by phosphoglycolate phosphatase: gph (BWG_3076).
* Glycolate + Oxygen <=> Glyoxylate + Hydrogen peroxide (R00475, EC 1.1.3.15). Catalysed by glycolate dehydrogenase FAD-linked subunit: glcD (BWG_2698); glycolate dehydrogenase FAD-binding subunit: glcE (BWG_2697); glycolate dehydrogenase iron-sulfur subunit: glcF (BWG_2696).
* Hydroxypyruvate <=> D-Glycerate. D-Glycerate + NADP+ <=> Hydroxypyruvate + NADPH + H+ (R01392, EC 1.1.1.79, 1.1.1.81). Catalysed by glyoxylate/hydroxypyruvate/2-ketogluconate reductase: ghrB; glyoxylate/hydroxypyruvate reductase: ghrA.
* Uridine <=> alpha-D-Ribose 1-phosphate. Uridine + Orthophosphate <=> Uracil + alpha-D-Ribose 1-phosphate (R01876, EC 2.4.2.2, 2.4.2.3). Catalysed by uridine phosphorylase: udp (BWG_3509); purine/pyrimidine-nucleoside phosphorylase: yaiE.
* D-Ribulose 1-phosphate <=> Glycerone phosphate. D-Ribulose 1-phosphate <=> Glycerone phosphate + Glycolaldehyde (R12696, EC 4.1.2.17). Catalysed by L-fuculose-phosphate aldolase: fucA (BWG_2538).
* beta-D-Glucuronoside <=> D-Glucuronate. H2O + beta-D-Glucuronoside <=> D-Glucuronate + Alcohol (R01478, EC 3.2.1.31). Catalysed by beta-glucuronidase: uidA (BWG_1431).
* Xylitol <=> D-Xylulose. Xylitol + NAD+ <=> D-Xylulose + NADH + H+ (R01896, EC 1.1.1.14). Catalysed by L-iditol 2-dehydrogenase: ydjJ (BWG_1587).
* D-Xylulose <=> D-Xylulose 5-phosphate. ATP + D-Xylulose <=> ADP + D-Xylulose 5-phosphate (R01639, EC 2.7.1.17). Catalysed by xylulokinase: xylB (BWG_3254).
* (GlcA)2 (GlcNAc)1 (S)1 <=> (GlcA)1 (GlcNAc)1 (S)1. G13040 + H2O <=> G09660 + D-Glucuronate (R07818, EC 3.2.1.31). Catalysed by beta-glucuronidase: uidA.
* 3,4-Dihydroxy-L-phenylalanine <=> 4,5-seco-Dopa. 3,4-Dihydroxy-L-phenylalanine + Oxygen <=> 4,5-seco-Dopa (R08836, EC 1.13.11.-). Catalysed by 4,5-DOPA dioxygenase extradiol: ygiD (BWG_2751).
* Coproporphyrin III <=> Fe-coproporphyrin III. Fe-coproporphyrin III + 2 H+ <=> Coproporphyrin III + Fe2+ (R11329, EC 4.99.1.9). Catalysed by protoporphyrin/coproporphyrin ferrochelatase: hemH.
* L-Leucine <=> 4-Methyl-2-oxopentanoate. L-Leucine + 2-Oxoglutarate <=> 4-Methyl-2-oxopentanoate + L-Glutamate (R01090, EC 2.6.1.42). Catalysed by branched-chain amino acid aminotransferase: ilvE.
* Oxaloacetate <=> L-Aspartate. L-Aspartate + 2-Oxoglutarate <=> Oxaloacetate + L-Glutamate (R00355, EC 2.6.1.1). Catalysed by aspartate aminotransferase: aspC.
* Pyruvate <=> L-Alanine. L-Alanine + 2-Oxoglutarate <=> Pyruvate + L-Glutamate (R00258, EC 2.6.1.2). Catalysed by alanine-synthesizing transaminase: yfbQ (BWG_2064).
* N-Acetyl-L-citrulline <=> L-Citrulline. N-Acetyl-L-citrulline + H2O <=> Acetate + L-Citrulline (R09107, EC 3.5.1.16). Catalysed by acetylornithine deacetylase: argE.
* Anthraniloyl-CoA <=> 2-Methylquinolin-4-ol. Anthraniloyl-CoA + 2 Malonyl-CoA <=> 2-Methylquinolin-4-ol + 3 CO2 + 3 CoA (R12049, EC 2.3.1.-). Catalysed by acyl carrier protein: acpP (BWG_0942).
* Indoleglycerol phosphate <=> Indole. Indoleglycerol phosphate <=> Indole + D-Glyceraldehyde 3-phosphate (R02340, EC 4.2.1.20). Catalysed by tryptophan synthase alpha chain: trpA; tryptophan synthase beta chain: trpB, BWG_3745.
* Acetate <=> Acetyl-CoA. ATP + Acetate + CoA <=> AMP + Diphosphate + Acetyl-CoA (R00235, EC 6.2.1.1). Catalysed by acetyl-CoA synthetase: acs (BWG_3783).
* CO2 <=> Formate. CO2 + Hydrogen <=> Formate (R12754, EC 1.17.98.5). Catalysed by formate dehydrogenase (hydrogenase) / hydrogen-dependent carbon dioxide reductase: fdhF (BWG_3793).
* 5,10-Methylenetetrahydrofolate <=> 5-Methyltetrahydrofolate. 5-Methyltetrahydrofolate + NAD+ <=> 5,10-Methylenetetrahydrofolate + NADH + H+ (R07168, EC 1.5.1.54). Catalysed by methylenetetrahydrofolate reductase (NADH): metF (BWG_3610).
* Thiamin monophosphate <=> Thiamine. Thiamin monophosphate + H2O <=> Thiamine + Orthophosphate (R02135, EC 3.1.3.1, 3.1.3.100). Catalysed by alkaline phosphatase: phoA; ribosome biogenesis GTPase / thiamine phosphate phosphatase: rsgA (BWG_3876).
* 5-Hydroxyisourate <=> 5-Hydroxy-2-oxo-4-ureido-2,5-dihydro-1H-imidazole-5-carboxylate. 5-Hydroxyisourate + H2O <=> 5-Hydroxy-2-oxo-4-ureido-2,5-dihydro-1H-imidazole-5-carboxylate (R06601, EC 3.5.2.17). Catalysed by 5-hydroxyisourate hydrolase: yedX (BWG_1771).
* (S)-Allantoin <=> Allantoate. (S)-Allantoin + H2O <=> Allantoate (R02425, EC 3.5.2.5). Catalysed by allantoinase: allB (BWG_0388).
* L-Threonine <=> 2-Oxobutanoate. L-Threonine <=> 2-Oxobutanoate + Ammonia (R00996, EC 4.3.1.19). Catalysed by threonine dehydratase: tdcB (BWG_2825), ilvA (BWG_3457).
* 7,8-Dihydroneopterin 3'-triphosphate <=> 6-Pyruvoyltetrahydropterin. 7,8-Dihydroneopterin 3'-triphosphate <=> 6-Pyruvoyltetrahydropterin + Triphosphate (R04286, EC 4.2.3.12). Catalysed by 6-pyruvoyltetrahydropterin/6-carboxytetrahydropterin synthase: sscR.
* N-Acetyl-D-mannosamine <=> N-Acetyl-D-mannosamine 6-phosphate. ATP + N-Acetyl-D-mannosamine <=> ADP + N-Acetyl-D-mannosamine 6-phosphate (R02705, EC 2.7.1.60). Catalysed by N-acylmannosamine kinase: nanK (BWG_2923).
* Ammonia <=> L-Glutamine. ATP + L-Glutamate + Ammonia <=> ADP + Orthophosphate + L-Glutamine (R00253, EC 6.3.1.2). Catalysed by glutamine synthetase: glnA (BWG_3540).
* (2R)-3-Sulfolactate <=> 3-Sulfopyruvate. (2R)-3-Sulfolactate + NAD+ <=> 3-Sulfopyruvate + NADH + H+ (R07136, EC 1.1.1.37). Catalysed by malate dehydrogenase: mdh.
* O-Phospho-L-homoserine <=> L-Threonine. O-Phospho-L-homoserine + H2O <=> L-Threonine + Orthophosphate (R01466, EC 4.2.3.1). Catalysed by threonine synthase: thrC (BWG_0004).
* Reduced FMN <=> FMN. Reduced FMN + NAD+ <=> FMN + NADH + H+ (R05705, EC 1.5.1.41). Catalysed by NAD(P)H-flavin reductase: fre (BWG_3520).
* 1-Dephospho-KDO2-lipid A <=> 1-PEtN-KDO2-lipid A. Phosphatidylethanolamine + 1-Dephospho-KDO2-lipid A <=> Diacylglycerol + 1-PEtN-KDO2-lipid A (R12202, EC 2.7.8.43). Catalysed by lipid A ethanolaminephosphotransferase: eptA (BWG_3827).
* L-Serine <=> Pyruvate. L-Serine <=> Pyruvate + Ammonia (R00220, EC 4.3.1.17, 4.3.1.19). Catalysed by L-serine dehydratase: sdaA (BWG_1627), sdaB (BWG_2535), tdcG (BWG_2820); threonine dehydratase: tdcB, ilvA.
* 8-Amino-7-(carboxyamino)nonanoate <=> Dethiobiotin. 8-Amino-7-(carboxyamino)nonanoate + ATP <=> Dethiobiotin + ADP + Orthophosphate (R12934, EC 6.3.3.3). Catalysed by dethiobiotin synthetase: bioD, ynfK.
* Decaprenol phosphate + UDP-N-acetyl-D-glucosamine <=> GlcNAc-pyrophosphoryldecaprenol. UDP-N-acetyl-D-glucosamine + Decaprenol phosphate <=> UMP + GlcNAc-pyrophosphoryldecaprenol (R12075, EC 2.7.8.35). Catalysed by UDP-GlcNAc:undecaprenyl-phosphate/decaprenyl-phosphate GlcNAc-1-phosphate transferase: rfe (BWG_3466).
* S-Adenosyl-L-methionine <=> S-Adenosyl-L-homocysteine. S-Adenosyl-L-methionine + DNA cytosine <=> S-Adenosyl-L-homocysteine + 5-Methylcytosine in DNA (R04858, EC 2.1.1.37). Catalysed by DNA (cytosine-5)-methyltransferase 1: dcm (BWG_1765).
* 1D-myo-Inositol 3-phosphate <=> myo-Inositol. 1D-myo-Inositol 3-phosphate + H2O <=> myo-Inositol + Orthophosphate (R01187, EC 3.1.3.25). Catalysed by myo-inositol-1(or 4)-monophosphatase: suhB (BWG_2297).
* 6-Phospho-D-gluconate <=> 2-Dehydro-3-deoxy-6-phospho-D-gluconate. 6-Phospho-D-gluconate <=> 2-Dehydro-3-deoxy-6-phospho-D-gluconate + H2O (R02036, EC 4.2.1.12). Catalysed by phosphogluconate dehydratase: edd (BWG_1665).
* (S)-Malate <=> Pyruvate + CO2. (S)-Malate + NADP+ <=> Pyruvate + CO2 + NADPH + H+ (R00216, EC 1.1.1.40). Catalysed by malate dehydrogenase (oxaloacetate-decarboxylating)(NADP+): maeB (BWG_2225).
* sn-Glycerol 3-phosphate <=> 1-Acyl-sn-glycerol 3-phosphate. sn-Glycerol 3-phosphate + Acyl-CoA <=> 1-Acyl-sn-glycerol 3-phosphate + CoA (R00851, EC 2.3.1.15). Catalysed by glycerol-3-phosphate O-acyltransferase: plsB (BWG_3754).
* 1-Acyl-sn-glycerol 3-phosphate <=> Phosphatidate. Phosphatidate + CoA <=> 1-Acyl-sn-glycerol 3-phosphate + Acyl-CoA (R02241, EC 2.3.1.51). Catalysed by 1-acyl-sn-glycerol-3-phosphate acyltransferase: plsC (BWG_2731).
* (S)-1-Pyrroline-5-carboxylate <=> L-Proline. L-Proline + NAD+ <=> (S)-1-Pyrroline-5-carboxylate + NADH + H+ (R01248, EC 1.5.1.2). Catalysed by pyrroline-5-carboxylate reductase: proC.
* 1,6-Anhydro-N-acetyl-beta-muramate <=> N-Acetylmuramic acid 6-phosphate. ATP + 1,6-Anhydro-N-acetyl-beta-muramate + H2O <=> ADP + N-Acetylmuramic acid 6-phosphate (R12755, EC 2.7.1.170). Catalysed by anhydro-N-acetylmuramic acid kinase: anmK (BWG_1455).
* Prephenate <=> L-Arogenate. Oxaloacetate + L-Arogenate <=> L-Aspartate + Prephenate (R01731, EC 2.6.1.57). Catalysed by aromatic-amino-acid transaminase: tyrB.
* alpha-D-Glucose 6-phosphate <=> D-Glucose 1-phosphate. D-Glucose 1-phosphate <=> alpha-D-Glucose 6-phosphate (R00959, EC 5.4.2.2). Catalysed by phosphoglucomutase: pgm.
* Pectin <=> Pectate. Pectin + n H2O <=> n Methanol + Pectate (R02362, EC 3.1.1.11). Catalysed by pectinesterase: ybhC (BWG_0624).
* L-Ornithine <=> D-Ornithine (R00672, EC 5.1.1.10). Catalysed by amino-acid racemase: ygeA.
* L-Arogenate <=> L-Phenylalanine. L-Arogenate <=> L-Phenylalanine + H2O + CO2 (R00691, EC 4.2.1.51). Catalysed by chorismate mutase / prephenate dehydratase: pheA.
* N-Acetyl-D-glucosamine <=> N-Acetyl-D-glucosamine 6-phosphate. ATP + N-Acetyl-D-glucosamine <=> ADP + N-Acetyl-D-glucosamine 6-phosphate (R01201, EC 2.7.1.59). Catalysed by N-acetylglucosamine kinase: nagK (BWG_0967).
* L-Ornithine <=> Putrescine. L-Ornithine <=> Putrescine + CO2 (R00670, EC 4.1.1.17). Catalysed by ornithine decarboxylase: speF (BWG_0552), speC (BWG_2687).
* UDP-alpha-D-galactose <=> UDP-alpha-D-galactofuranose (R00505, EC 5.4.99.9). Catalysed by UDP-galactopyranose mutase: glf (BWG_1826).
* Hexadecanoic acid <=> Palmitoyl-CoA. ATP + Hexadecanoic acid + CoA <=> AMP + Palmitoyl-CoA + Diphosphate (R01280, EC 6.2.1.3). Catalysed by long-chain-fatty-acid---CoA ligase: fadD (BWG_1618).
* Ubiquinone + NADH + H+ => Ubiquinol + NAD+. Ubiquinone + NADH + H+ + 4 H+ <=> Ubiquinol + NAD+ + 4 H+ (R11945, EC 7.1.1.2). Catalysed by NADH-quinone oxidoreductase subunit A: nuoA (BWG_2062); NADH-quinone oxidoreductase subunit B: nuoB (BWG_2061); NADH-quinone oxidoreductase subunit E: nuoE (BWG_2059); NADH-quinone oxidoreductase subunit F: nuoF (BWG_2058); NADH-quinone oxidoreductase subunit G: nuoG (BWG_2057); NADH-quinone oxidoreductase subunit H: nuoH (BWG_2056); NADH-quinone oxidoreductase subunit I: nuoI (BWG_2055); NADH-quinone oxidoreductase subunit J: nuoJ (BWG_2054); NADH-quinone oxidoreductase subunit K: nuoK (BWG_2053); NADH-quinone oxidoreductase subunit L: nuoL (BWG_2052); NADH-quinone oxidoreductase subunit M: nuoM (BWG_2051); NADH-quinone oxidoreductase subunit N: nuoN (BWG_2050); NADH-quinone oxidoreductase subunit C/D: nuoC (BWG_2060).
* D-Ribose 5-phosphate <=> 5-Phospho-alpha-D-ribose 1-diphosphate. ATP + D-Ribose 5-phosphate <=> AMP + 5-Phospho-alpha-D-ribose 1-diphosphate (R01049, EC 2.7.6.1). Catalysed by ribose-phosphate pyrophosphokinase: prs (BWG_1032).
* 2-Oxoadipate <=> Glutaryl-CoA. 2-Oxoadipate + CoA + NAD+ <=> Glutaryl-CoA + CO2 + NADH + H+ (R01933, EC 1.2.1.-). Catalysed by dihydrolipoyl dehydrogenase: lpd; 2-oxoglutarate dehydrogenase E2 component (dihydrolipoamide succinyltransferase): sucB.
* Malonyl-[acyl-carrier protein] + Hexadecanoyl-[acp] <=> 3-Oxostearoyl-[acp]. Hexadecanoyl-[acp] + Malonyl-[acyl-carrier protein] <=> 3-Oxostearoyl-[acp] + Acyl-carrier protein + CO2 (R07762, EC 2.3.1.179, 2.3.1.41). Catalysed by 3-oxoacyl-[acyl-carrier-protein] synthase I: fabB; 3-oxoacyl-[acyl-carrier-protein] synthase II: fabF.
* 3-Oxostearoyl-[acp] <=> (3R)-3-Hydroxyoctadecanoyl-[acyl-carrier protein]. 3-Oxostearoyl-[acp] + NADPH + H+ <=> (3R)-3-Hydroxyoctadecanoyl-[acyl-carrier protein] + NADP+ (R07763, EC 1.1.1.100). Catalysed by 3-oxoacyl-[acyl-carrier protein] reductase: fabG.
* (3R)-3-Hydroxyoctadecanoyl-[acyl-carrier protein] <=> (2E)-Octadecenoyl-[acp]. (3R)-3-Hydroxyoctadecanoyl-[acyl-carrier protein] <=> (2E)-Octadecenoyl-[acp] + H2O (R07764, EC 2.3.1.-, 4.2.1.-). Catalysed by 3-hydroxyacyl-[acyl-carrier-protein] dehydratase: fabZ.
* (2E)-Octadecenoyl-[acp] <=> Octadecanoyl-[acyl-carrier protein]. (2E)-Octadecenoyl-[acp] + NADH + H+ <=> Octadecanoyl-[acyl-carrier protein] + NAD+ (R07765, EC 1.3.1.9). Catalysed by enoyl-[acyl-carrier protein] reductase I: fabI.
* Octanoic acid <=> [Lipoyl-carrier protein E2]-N6-octanoyl-L-lysine. ATP + Octanoic acid + Lipoyl-carrier protein E2 <=> [Lipoyl-carrier protein E2]-N6-octanoyl-L-lysine + AMP + Diphosphate (R12429, EC 6.3.1.20). Catalysed by lipoate---protein ligase: lplA (BWG_4078).
* Retinol <=> Retinal. Retinol + NAD+ <=> Retinal + NADH + H+ (R02124, EC 1.1.1.1). Catalysed by S-(hydroxymethyl)glutathione dehydrogenase / alcohol dehydrogenase: frmA (BWG_0245); alcohol dehydrogenase, propanol-preferring: adhP (BWG_1299).
* CoA <=> Acyl-carrier protein. CoA + Apo-[acyl-carrier protein] <=> Adenosine 3',5'-bisphosphate + Acyl-carrier protein (R01625, EC 2.7.8.7, 2.7.8.-). Catalysed by holo-[acyl-carrier protein] synthase: acpS (BWG_2327); enterobactin synthetase component D / holo-[acyl-carrier protein] synthase: entD (BWG_0455); 4'-phosphopantetheinyl transferase: acpT (BWG_3166).
* Acyl-carrier protein <=> Pantetheine 4'-phosphate. Acyl-carrier protein + H2O <=> Pantetheine 4'-phosphate + Apo-[acyl-carrier protein] (R01623, EC 3.1.4.14). Catalysed by acyl carrier protein phosphodiesterase: acpH (BWG_0286).
* Pantetheine 4'-phosphate <=> Dephospho-CoA. Dephospho-CoA + H2O <=> Pantetheine 4'-phosphate + AMP (R03036, EC 3.6.1.9). Catalysed by nucleoside triphosphate diphosphatase: mazG (BWG_2516).
* Butanoyl-CoA <=> Acetoacetyl-CoA. Butanoyl-CoA + Acetoacetate <=> Butanoic acid + Acetoacetyl-CoA (R01365, EC 2.8.3.9). Catalysed by acetate CoA/acetoacetate CoA-transferase alpha subunit: atoD (BWG_1995); acetate CoA/acetoacetate CoA-transferase beta subunit: atoA (BWG_1996).
* Acetoacetyl-CoA <=> Acetoacetate. Acetoacetyl-CoA + Acetate <=> Acetoacetate + Acetyl-CoA (R01359, EC 2.8.3.8). Catalysed by acetate CoA/acetoacetate CoA-transferase alpha subunit: atoD; acetate CoA/acetoacetate CoA-transferase beta subunit: atoA; acetate CoA-transferase: ydiF (BWG_1508).
* Acetoacetyl-CoA <=> (S)-3-Hydroxybutanoyl-CoA. (S)-3-Hydroxybutanoyl-CoA + NADP+ <=> Acetoacetyl-CoA + NADPH + H+ (R01976, EC 1.1.1.157). Catalysed by 3-hydroxybutyryl-CoA dehydrogenase: paaH.
* (S)-3-Hydroxybutanoyl-CoA <=> (R)-3-Hydroxybutanoyl-CoA (R03276, EC 5.1.2.3). Catalysed by 3-hydroxyacyl-CoA dehydrogenase / enoyl-CoA hydratase / 3-hydroxybutyryl-CoA epimerase: fadJ; 3-hydroxyacyl-CoA dehydrogenase / enoyl-CoA hydratase / 3-hydroxybutyryl-CoA epimerase / enoyl-CoA isomerase: fadB.
* 3-Oxopropanoate <=> beta-Alanine. beta-Alanine + 2-Oxoglutarate <=> 3-Oxopropanoate + L-Glutamate (R00908, EC 2.6.1.19). Catalysed by 4-aminobutyrate aminotransferase: puuE; 4-aminobutyrate aminotransferase / (S)-3-amino-2-methylpropionate transaminase / 5-aminovalerate transaminase: gabT.
* Propanoyl-CoA <=> Propanoyl phosphate. Propanoyl-CoA + Orthophosphate <=> Propanoyl phosphate + CoA (R00921, EC 2.3.1.8). Catalysed by phosphate acetyltransferase: pta.

Name of this pathway: Metabolic pathways - Escherichia coli K-12 BW2952
KEGG pathway ebw01100
